Pathway: Fatty acid metabolism - Maribacter cobaltidurans
KEGG pathway marb01212
Organism: Maribacter cobaltidurans (Prokaryotes > Bacteria > Bacteroidota > Maribacter)
Genes are placed on KEGG's reference pathway by orthology. The organism may not use every step.
Class: Pathway map

## Fatty acid biosynthesis, elongation (module M00083, complete in this genome)
(1) Acetyl-[acyl-carrier protein] + Malonyl-[acyl-carrier protein] => Acetoacetyl-[acp]. Acetyl-[acyl-carrier protein] + Malonyl-[acyl-carrier protein] <=> Acetoacetyl-[acp] + CO2 + Acyl-carrier protein (R04355, EC 2.3.1.179, 2.3.1.41). Catalysed by 3-oxoacyl-[acyl-carrier-protein] synthase I: CJ263_06040, CJ263_06100; 3-oxoacyl-[acyl-carrier-protein] synthase II: CJ263_06120, fabF (CJ263_08960), CJ263_18650.
(2) Acetoacetyl-[acp] => (3R)-3-Hydroxybutanoyl-[acyl-carrier protein]. (3R)-3-Hydroxybutanoyl-[acyl-carrier protein] + NADP+ <=> Acetoacetyl-[acp] + NADPH + H+ (R04533, EC 1.1.1.100). Catalysed by 3-oxoacyl-[acyl-carrier protein] reductase: CJ263_03730, CJ263_06035, fabG (CJ263_18970).
(3) (3R)-3-Hydroxybutanoyl-[acyl-carrier protein] => But-2-enoyl-[acyl-carrier protein]. (3R)-3-Hydroxybutanoyl-[acyl-carrier protein] <=> But-2-enoyl-[acyl-carrier protein] + H2O (R04428, EC 4.2.1.59). Catalysed by 3-hydroxyacyl-[acyl-carrier-protein] dehydratase: CJ263_06065, CJ263_06150, CJ263_13190, CJ263_18645; UDP-3-O-[3-hydroxymyristoyl] N-acetylglucosamine deacetylase / 3-hydroxyacyl-[acyl-carrier-protein] dehydratase: CJ263_18945.
(4) But-2-enoyl-[acyl-carrier protein] => Butyryl-[acp]. Butyryl-[acp] + NAD+ <=> But-2-enoyl-[acyl-carrier protein] + NADH + H+ (R04429, EC 1.3.1.9). Catalysed by enoyl-[acyl-carrier protein] reductase I: CJ263_18185; enoyl-[acyl-carrier protein] reductase II: CJ263_14770. Alternatively: Butyryl-[acp] + NADP+ <=> But-2-enoyl-[acyl-carrier protein] + NADPH + H+ (R04430, EC 1.3.1.10, 1.3.1.104). Catalysed by enoyl-[acyl-carrier protein] reductase I: CJ263_18185; enoyl-[acyl-carrier protein] reductase III: CJ263_18640.
(5) Butyryl-[acp] + Malonyl-[acyl-carrier protein] => 3-Oxohexanoyl-[acp]. Butyryl-[acp] + Malonyl-[acyl-carrier protein] <=> 3-Oxohexanoyl-[acp] + CO2 + Acyl-carrier protein (R04952, EC 2.3.1.179, 2.3.1.41). Catalysed by 3-oxoacyl-[acyl-carrier-protein] synthase I: CJ263_06040, CJ263_06100; 3-oxoacyl-[acyl-carrier-protein] synthase II: CJ263_06120, fabF, CJ263_18650.
(6) 3-Oxohexanoyl-[acp] => (3R)-3-Hydroxyhexanoyl-[acyl-carrier protein]. (3R)-3-Hydroxyhexanoyl-[acyl-carrier protein] + NADP+ <=> 3-Oxohexanoyl-[acp] + NADPH + H+ (R04953, EC 1.1.1.100). Catalysed by 3-oxoacyl-[acyl-carrier protein] reductase: CJ263_03730, CJ263_06035, fabG.
(7) (3R)-3-Hydroxyhexanoyl-[acyl-carrier protein] => trans-Hex-2-enoyl-[acp]. (3R)-3-Hydroxyhexanoyl-[acyl-carrier protein] <=> trans-Hex-2-enoyl-[acp] + H2O (R04954, EC 4.2.1.59). Catalysed by 3-hydroxyacyl-[acyl-carrier-protein] dehydratase: CJ263_06065, CJ263_06150, CJ263_13190, CJ263_18645; UDP-3-O-[3-hydroxymyristoyl] N-acetylglucosamine deacetylase / 3-hydroxyacyl-[acyl-carrier-protein] dehydratase: CJ263_18945.
(8) trans-Hex-2-enoyl-[acp] => Hexanoyl-[acp]. Hexanoyl-[acp] + NAD+ <=> trans-Hex-2-enoyl-[acp] + NADH + H+ (R04955, EC 1.3.1.9). Catalysed by enoyl-[acyl-carrier protein] reductase I: CJ263_18185; enoyl-[acyl-carrier protein] reductase II: CJ263_14770. Alternatively: Hexanoyl-[acp] + NADP+ <=> trans-Hex-2-enoyl-[acp] + NADPH + H+ (R04956, EC 1.3.1.10, 1.3.1.104). Catalysed by enoyl-[acyl-carrier protein] reductase I: CJ263_18185; enoyl-[acyl-carrier protein] reductase III: CJ263_18640.
(9) Hexanoyl-[acp] + Malonyl-[acyl-carrier protein] => 3-Oxooctanoyl-[acp]. Hexanoyl-[acp] + Malonyl-[acyl-carrier protein] <=> 3-Oxooctanoyl-[acp] + CO2 + Acyl-carrier protein (R04957, EC 2.3.1.179, 2.3.1.41). Catalysed by 3-oxoacyl-[acyl-carrier-protein] synthase I: CJ263_06040, CJ263_06100; 3-oxoacyl-[acyl-carrier-protein] synthase II: CJ263_06120, fabF, CJ263_18650.
(10) 3-Oxooctanoyl-[acp] => (3R)-3-Hydroxyoctanoyl-[acyl-carrier protein]. (3R)-3-Hydroxyoctanoyl-[acyl-carrier protein] + NADP+ <=> 3-Oxooctanoyl-[acp] + NADPH + H+ (R04536, EC 1.1.1.100). Catalysed by 3-oxoacyl-[acyl-carrier protein] reductase: CJ263_03730, CJ263_06035, fabG.
(11) (3R)-3-Hydroxyoctanoyl-[acyl-carrier protein] => trans-Oct-2-enoyl-[acp]. (3R)-3-Hydroxyoctanoyl-[acyl-carrier protein] <=> trans-Oct-2-enoyl-[acp] + H2O (R04537, EC 4.2.1.59). Catalysed by 3-hydroxyacyl-[acyl-carrier-protein] dehydratase: CJ263_06065, CJ263_06150, CJ263_13190, CJ263_18645; UDP-3-O-[3-hydroxymyristoyl] N-acetylglucosamine deacetylase / 3-hydroxyacyl-[acyl-carrier-protein] dehydratase: CJ263_18945.
(12) trans-Oct-2-enoyl-[acp] => Octanoyl-[acp]. Octanoyl-[acp] + NAD+ <=> trans-Oct-2-enoyl-[acp] + NADH + H+ (R04958, EC 1.3.1.9). Catalysed by enoyl-[acyl-carrier protein] reductase I: CJ263_18185; enoyl-[acyl-carrier protein] reductase II: CJ263_14770. Alternatively: Octanoyl-[acp] + NADP+ <=> trans-Oct-2-enoyl-[acp] + NADPH + H+ (R04959, EC 1.3.1.10, 1.3.1.104). Catalysed by enoyl-[acyl-carrier protein] reductase I: CJ263_18185; enoyl-[acyl-carrier protein] reductase III: CJ263_18640.
(13) Octanoyl-[acp] + Malonyl-[acyl-carrier protein] => 3-Oxodecanoyl-[acp]. Octanoyl-[acp] + Malonyl-[acyl-carrier protein] <=> 3-Oxodecanoyl-[acp] + CO2 + Acyl-carrier protein (R04960, EC 2.3.1.179, 2.3.1.41). Catalysed by 3-oxoacyl-[acyl-carrier-protein] synthase I: CJ263_06040, CJ263_06100; 3-oxoacyl-[acyl-carrier-protein] synthase II: CJ263_06120, fabF, CJ263_18650.
(14) 3-Oxodecanoyl-[acp] => (3R)-3-Hydroxydecanoyl-[acyl-carrier protein]. (3R)-3-Hydroxydecanoyl-[acyl-carrier protein] + NADP+ <=> 3-Oxodecanoyl-[acp] + NADPH (R04534, EC 1.1.1.100). Catalysed by 3-oxoacyl-[acyl-carrier protein] reductase: CJ263_03730, CJ263_06035, fabG.
(15) (3R)-3-Hydroxydecanoyl-[acyl-carrier protein] => trans-Dec-2-enoyl-[acp]. (3R)-3-Hydroxydecanoyl-[acyl-carrier protein] <=> trans-Dec-2-enoyl-[acp] + H2O (R04535, EC 4.2.1.59). Catalysed by 3-hydroxyacyl-[acyl-carrier-protein] dehydratase: CJ263_06065, CJ263_06150, CJ263_13190, CJ263_18645; UDP-3-O-[3-hydroxymyristoyl] N-acetylglucosamine deacetylase / 3-hydroxyacyl-[acyl-carrier-protein] dehydratase: CJ263_18945.
(16) trans-Dec-2-enoyl-[acp] => Decanoyl-[acp]. Decanoyl-[acp] + NAD+ <=> trans-Dec-2-enoyl-[acp] + NADH + H+ (R04961, EC 1.3.1.9). Catalysed by enoyl-[acyl-carrier protein] reductase I: CJ263_18185; enoyl-[acyl-carrier protein] reductase II: CJ263_14770. Alternatively: Decanoyl-[acp] + NADP+ <=> trans-Dec-2-enoyl-[acp] + NADPH + H+ (R04962, EC 1.3.1.10, 1.3.1.104). Catalysed by enoyl-[acyl-carrier protein] reductase I: CJ263_18185; enoyl-[acyl-carrier protein] reductase III: CJ263_18640.
(17) Decanoyl-[acp] + Malonyl-[acyl-carrier protein] => 3-Oxododecanoyl-[acp]. Decanoyl-[acp] + Malonyl-[acyl-carrier protein] <=> 3-Oxododecanoyl-[acp] + CO2 + Acyl-carrier protein (R04963, EC 2.3.1.179, 2.3.1.41). Catalysed by 3-oxoacyl-[acyl-carrier-protein] synthase I: CJ263_06040, CJ263_06100; 3-oxoacyl-[acyl-carrier-protein] synthase II: CJ263_06120, fabF, CJ263_18650.
(18) 3-Oxododecanoyl-[acp] => (3R)-3-Hydroxydodecanoyl-[acyl-carrier protein]. (3R)-3-Hydroxydodecanoyl-[acyl-carrier protein] + NADP+ <=> 3-Oxododecanoyl-[acp] + NADPH + H+ (R04964, EC 1.1.1.100). Catalysed by 3-oxoacyl-[acyl-carrier protein] reductase: CJ263_03730, CJ263_06035, fabG.
(19) (3R)-3-Hydroxydodecanoyl-[acyl-carrier protein] => trans-Dodec-2-enoyl-[acp]. (3R)-3-Hydroxydodecanoyl-[acyl-carrier protein] <=> trans-Dodec-2-enoyl-[acp] + H2O (R04965, EC 4.2.1.59). Catalysed by 3-hydroxyacyl-[acyl-carrier-protein] dehydratase: CJ263_06065, CJ263_06150, CJ263_13190, CJ263_18645; UDP-3-O-[3-hydroxymyristoyl] N-acetylglucosamine deacetylase / 3-hydroxyacyl-[acyl-carrier-protein] dehydratase: CJ263_18945.
(20) trans-Dodec-2-enoyl-[acp] => Dodecanoyl-[acyl-carrier protein]. Dodecanoyl-[acyl-carrier protein] + NAD+ <=> trans-Dodec-2-enoyl-[acp] + NADH + H+ (R04724, EC 1.3.1.9). Catalysed by enoyl-[acyl-carrier protein] reductase I: CJ263_18185; enoyl-[acyl-carrier protein] reductase II: CJ263_14770. Alternatively: Dodecanoyl-[acyl-carrier protein] + NADP+ <=> trans-Dodec-2-enoyl-[acp] + NADPH + H+ (R04725, EC 1.3.1.10, 1.3.1.104). Catalysed by enoyl-[acyl-carrier protein] reductase I: CJ263_18185; enoyl-[acyl-carrier protein] reductase III: CJ263_18640.
(21) Dodecanoyl-[acyl-carrier protein] + Malonyl-[acyl-carrier protein] => 3-Oxotetradecanoyl-[acp]. Dodecanoyl-[acyl-carrier protein] + Malonyl-[acyl-carrier protein] <=> 3-Oxotetradecanoyl-[acp] + CO2 + Acyl-carrier protein (R04726, EC 2.3.1.179, 2.3.1.41). Catalysed by 3-oxoacyl-[acyl-carrier-protein] synthase I: CJ263_06040, CJ263_06100; 3-oxoacyl-[acyl-carrier-protein] synthase II: CJ263_06120, fabF, CJ263_18650.
(22) 3-Oxotetradecanoyl-[acp] => (3R)-3-Hydroxytetradecanoyl-[acyl-carrier protein]. (3R)-3-Hydroxytetradecanoyl-[acyl-carrier protein] + NADP+ <=> 3-Oxotetradecanoyl-[acp] + NADPH + H+ (R04566, EC 1.1.1.100). Catalysed by 3-oxoacyl-[acyl-carrier protein] reductase: CJ263_03730, CJ263_06035, fabG.
(23) (3R)-3-Hydroxytetradecanoyl-[acyl-carrier protein] => trans-Tetradec-2-enoyl-[acp]. (3R)-3-Hydroxytetradecanoyl-[acyl-carrier protein] <=> trans-Tetradec-2-enoyl-[acp] + H2O (R04568, EC 4.2.1.59). Catalysed by 3-hydroxyacyl-[acyl-carrier-protein] dehydratase: CJ263_06065, CJ263_06150, CJ263_13190, CJ263_18645; UDP-3-O-[3-hydroxymyristoyl] N-acetylglucosamine deacetylase / 3-hydroxyacyl-[acyl-carrier-protein] dehydratase: CJ263_18945.
(24) trans-Tetradec-2-enoyl-[acp] => Tetradecanoyl-[acp]. Tetradecanoyl-[acp] + NAD+ <=> trans-Tetradec-2-enoyl-[acp] + NADH + H+ (R04966, EC 1.3.1.9). Catalysed by enoyl-[acyl-carrier protein] reductase I: CJ263_18185; enoyl-[acyl-carrier protein] reductase II: CJ263_14770. Alternatively: Tetradecanoyl-[acp] + NADP+ <=> trans-Tetradec-2-enoyl-[acp] + NADPH + H+ (R04967, EC 1.3.1.10, 1.3.1.104). Catalysed by enoyl-[acyl-carrier protein] reductase I: CJ263_18185; enoyl-[acyl-carrier protein] reductase III: CJ263_18640.
(25) Tetradecanoyl-[acp] + Malonyl-[acyl-carrier protein] => 3-Oxohexadecanoyl-[acp]. Tetradecanoyl-[acp] + Malonyl-[acyl-carrier protein] <=> 3-Oxohexadecanoyl-[acp] + CO2 + Acyl-carrier protein (R04968, EC 2.3.1.179, 2.3.1.41). Catalysed by 3-oxoacyl-[acyl-carrier-protein] synthase I: CJ263_06040, CJ263_06100; 3-oxoacyl-[acyl-carrier-protein] synthase II: CJ263_06120, fabF, CJ263_18650.
(26) 3-Oxohexadecanoyl-[acp] => (3R)-3-Hydroxypalmitoyl-[acyl-carrier protein]. (3R)-3-Hydroxypalmitoyl-[acyl-carrier protein] + NADP+ <=> 3-Oxohexadecanoyl-[acp] + NADPH + H+ (R04543, EC 1.1.1.100). Catalysed by 3-oxoacyl-[acyl-carrier protein] reductase: CJ263_03730, CJ263_06035, fabG.
(27) (3R)-3-Hydroxypalmitoyl-[acyl-carrier protein] => trans-Hexadec-2-enoyl-[acp]. (3R)-3-Hydroxypalmitoyl-[acyl-carrier protein] <=> trans-Hexadec-2-enoyl-[acp] + H2O (R04544, EC 4.2.1.59). Catalysed by 3-hydroxyacyl-[acyl-carrier-protein] dehydratase: CJ263_06065, CJ263_06150, CJ263_13190, CJ263_18645; UDP-3-O-[3-hydroxymyristoyl] N-acetylglucosamine deacetylase / 3-hydroxyacyl-[acyl-carrier-protein] dehydratase: CJ263_18945.
(28) trans-Hexadec-2-enoyl-[acp] => Hexadecanoyl-[acp]. Hexadecanoyl-[acp] + NAD+ <=> trans-Hexadec-2-enoyl-[acp] + NADH + H+ (R04969, EC 1.3.1.9). Catalysed by enoyl-[acyl-carrier protein] reductase I: CJ263_18185; enoyl-[acyl-carrier protein] reductase II: CJ263_14770. Alternatively: Hexadecanoyl-[acp] + NADP+ <=> trans-Hexadec-2-enoyl-[acp] + NADPH + H+ (R04970, EC 1.3.1.10, 1.3.1.104). Catalysed by enoyl-[acyl-carrier protein] reductase I: CJ263_18185; enoyl-[acyl-carrier protein] reductase III: CJ263_18640.

## Fatty acid biosynthesis, initiation (module M00082, complete in this genome)
(1) Acetyl-CoA => Malonyl-CoA. ATP + Acetyl-CoA + HCO3- <=> ADP + Orthophosphate + Malonyl-CoA (R00742, EC 6.4.1.2). Catalysed by acetyl-CoA carboxylase, biotin carboxylase subunit: accC (CJ263_08690); acetyl-CoA carboxylase carboxyl transferase subunit alpha: CJ263_01285; acetyl-CoA carboxylase carboxyl transferase subunit beta: CJ263_13725; acetyl-CoA carboxylase biotin carboxyl carrier protein: accB (CJ263_08685).
(2) Malonyl-CoA => Malonyl-[acyl-carrier protein]. Malonyl-CoA + Acyl-carrier protein <=> CoA + Malonyl-[acyl-carrier protein] (R01626, EC 2.3.1.39). Catalysed by [acyl-carrier-protein] S-malonyltransferase: fabD (CJ263_04040).
(3) From the substrate of step 1: Acetyl-CoA => Acetyl-[acyl-carrier protein]. Reaction R01624. No gene is listed for this step.
(4) Acetyl-[acyl-carrier protein] + Malonyl-[acyl-carrier protein] => Acetoacetyl-[acp]. Reaction R04355 (CJ263_06040, CJ263_06100, CJ263_06120, fabF, CJ263_18650), as in step 1 of module M00083.
- Alternative to steps 3-4: Acetyl-CoA + Malonyl-[acyl-carrier protein] => Acetoacetyl-[acp]. Acetyl-CoA + Malonyl-[acyl-carrier protein] <=> Acetoacetyl-[acp] + CoA + CO2 (R10707, EC 2.3.1.180). Catalysed by 3-oxoacyl-[acyl-carrier-protein] synthase III: CJ263_03830, CJ263_06060, CJ263_08680, CJ263_14575.

## beta-Oxidation (module M00087, partly present)
(1) Palmitoyl-CoA => trans-Hexadec-2-enoyl-CoA. Palmitoyl-CoA + FAD <=> trans-Hexadec-2-enoyl-CoA + FADH2 (R01279, EC 1.3.3.6). Catalysed by acyl-CoA oxidase: CJ263_04220.
(2) trans-Hexadec-2-enoyl-CoA <=> (S)-3-Hydroxyhexadecanoyl-CoA. Reaction R04738. No gene is listed for this step.
(3) (S)-3-Hydroxyhexadecanoyl-CoA <=> 3-Oxopalmitoyl-CoA. (S)-3-Hydroxyhexadecanoyl-CoA + NAD+ <=> 3-Oxopalmitoyl-CoA + NADH + H+ (R04737, EC 1.1.1.35). Catalysed by 3-hydroxyacyl-CoA dehydrogenase: CJ263_17545.
(4) 3-Oxopalmitoyl-CoA <=> Tetradecanoyl-CoA + Acetyl-CoA. Tetradecanoyl-CoA + Acetyl-CoA <=> CoA + 3-Oxopalmitoyl-CoA (R03991, EC 2.3.1.16). Catalysed by acetyl-CoA acyltransferase: CJ263_17540.
(5) Tetradecanoyl-CoA => trans-Tetradec-2-enoyl-CoA. Tetradecanoyl-CoA + FAD <=> trans-Tetradec-2-enoyl-CoA + FADH2 (R03990, EC 1.3.3.6). Catalysed by acyl-CoA oxidase: CJ263_04220.
(6) trans-Tetradec-2-enoyl-CoA <=> (S)-3-Hydroxytetradecanoyl-CoA. Reaction R04740. No gene is listed for this step.
(7) (S)-3-Hydroxytetradecanoyl-CoA <=> 3-Oxotetradecanoyl-CoA. (S)-3-Hydroxytetradecanoyl-CoA + NAD+ <=> 3-Oxotetradecanoyl-CoA + NADH (R04739, EC 1.1.1.35). Catalysed by 3-hydroxyacyl-CoA dehydrogenase: CJ263_17545.
(8) 3-Oxotetradecanoyl-CoA <=> Lauroyl-CoA + Acetyl-CoA. Lauroyl-CoA + Acetyl-CoA <=> CoA + 3-Oxotetradecanoyl-CoA (R03858, EC 2.3.1.16). Catalysed by acetyl-CoA acyltransferase: CJ263_17540.
(9) Lauroyl-CoA => 2-trans-Dodecenoyl-CoA. Lauroyl-CoA + FAD <=> 2-trans-Dodecenoyl-CoA + FADH2 (R03857, EC 1.3.3.6). Catalysed by acyl-CoA oxidase: CJ263_04220.
(10) 2-trans-Dodecenoyl-CoA <=> (S)-3-Hydroxydodecanoyl-CoA. Reaction R04170. No gene is listed for this step.
(11) (S)-3-Hydroxydodecanoyl-CoA <=> 3-Oxododecanoyl-CoA. (S)-3-Hydroxydodecanoyl-CoA + NAD+ <=> 3-Oxododecanoyl-CoA + NADH + H+ (R04741, EC 1.1.1.35). Catalysed by 3-hydroxyacyl-CoA dehydrogenase: CJ263_17545.
(12) 3-Oxododecanoyl-CoA <=> Decanoyl-CoA + Acetyl-CoA. Decanoyl-CoA + Acetyl-CoA <=> CoA + 3-Oxododecanoyl-CoA (R04742, EC 2.3.1.16). Catalysed by acetyl-CoA acyltransferase: CJ263_17540.
(13) Decanoyl-CoA => trans-Dec-2-enoyl-CoA. Decanoyl-CoA + FAD <=> trans-Dec-2-enoyl-CoA + FADH2 (R04754, EC 1.3.3.6). Catalysed by acyl-CoA oxidase: CJ263_04220.
(14) trans-Dec-2-enoyl-CoA <=> (S)-Hydroxydecanoyl-CoA. Reaction R04744. No gene is listed for this step.
(15) (S)-Hydroxydecanoyl-CoA <=> 3-Oxodecanoyl-CoA. (S)-Hydroxydecanoyl-CoA + NAD+ <=> 3-Oxodecanoyl-CoA + NADH + H+ (R04743, EC 1.1.1.35). Catalysed by 3-hydroxyacyl-CoA dehydrogenase: CJ263_17545.
(16) 3-Oxodecanoyl-CoA <=> Octanoyl-CoA + Acetyl-CoA. Octanoyl-CoA + Acetyl-CoA <=> CoA + 3-Oxodecanoyl-CoA (R03778, EC 2.3.1.16). Catalysed by acetyl-CoA acyltransferase: CJ263_17540.
(17) Octanoyl-CoA => trans-Oct-2-enoyl-CoA. Octanoyl-CoA + FAD <=> trans-Oct-2-enoyl-CoA + FADH2 (R03777, EC 1.3.3.6). Catalysed by acyl-CoA oxidase: CJ263_04220.
(18) trans-Oct-2-enoyl-CoA <=> (S)-3-Hydroxyoctanoyl-CoA. Reaction R04746. No gene is listed for this step.
(19) (S)-3-Hydroxyoctanoyl-CoA <=> 3-Oxooctanoyl-CoA. (S)-3-Hydroxyoctanoyl-CoA + NAD+ <=> 3-Oxooctanoyl-CoA + NADH + H+ (R04745, EC 1.1.1.35). Catalysed by 3-hydroxyacyl-CoA dehydrogenase: CJ263_17545.
(20) 3-Oxooctanoyl-CoA <=> Hexanoyl-CoA + Acetyl-CoA. Hexanoyl-CoA + Acetyl-CoA <=> CoA + 3-Oxooctanoyl-CoA (R04747, EC 2.3.1.16). Catalysed by acetyl-CoA acyltransferase: CJ263_17540.
(21) Hexanoyl-CoA => trans-Hex-2-enoyl-CoA. Hexanoyl-CoA + FAD <=> trans-Hex-2-enoyl-CoA + FADH2 (R04751, EC 1.3.3.6). Catalysed by acyl-CoA oxidase: CJ263_04220.
(22) trans-Hex-2-enoyl-CoA <=> (S)-Hydroxyhexanoyl-CoA. Reaction R04749. No gene is listed for this step.
(23) (S)-Hydroxyhexanoyl-CoA <=> 3-Oxohexanoyl-CoA. (S)-Hydroxyhexanoyl-CoA + NAD+ <=> 3-Oxohexanoyl-CoA + NADH + H+ (R04748, EC 1.1.1.35). Catalysed by 3-hydroxyacyl-CoA dehydrogenase: CJ263_17545.
(24) 3-Oxohexanoyl-CoA <=> Butanoyl-CoA + Acetyl-CoA. Acetyl-CoA + Butanoyl-CoA <=> CoA + 3-Oxohexanoyl-CoA (R01177, EC 2.3.1.16, 2.3.1.9). Catalysed by acetyl-CoA C-acetyltransferase: CJ263_15230; acetyl-CoA acyltransferase: CJ263_17540.
(25) Butanoyl-CoA <=> Crotonoyl-CoA. Butanoyl-CoA + FAD <=> FADH2 + Crotonoyl-CoA (R01175, EC 1.3.3.6). Catalysed by acyl-CoA oxidase: CJ263_04220.
(26) Crotonoyl-CoA <=> (S)-3-Hydroxybutanoyl-CoA. Reaction R03026. No gene is listed for this step.
(27) (S)-3-Hydroxybutanoyl-CoA <=> Acetoacetyl-CoA. (S)-3-Hydroxybutanoyl-CoA + NAD+ <=> Acetoacetyl-CoA + NADH + H+ (R01975, EC 1.1.1.35). Catalysed by 3-hydroxyacyl-CoA dehydrogenase: CJ263_17545.
(28) Acetoacetyl-CoA <=> Acetyl-CoA. 2 Acetyl-CoA <=> CoA + Acetoacetyl-CoA (R00238, EC 2.3.1.16, 2.3.1.9). Catalysed by acetyl-CoA C-acetyltransferase: CJ263_15230; acetyl-CoA acyltransferase: CJ263_17540.

## Further reactions
- (6Z,9Z,12Z,15Z,18Z,21Z)-Tetracosahexaenoyl-CoA => (2E,6Z,9Z,12Z,15Z,18Z,21Z)-Tetracosaheptaenoyl-CoA. (6Z,9Z,12Z,15Z,18Z,21Z)-Tetracosahexaenoyl-CoA + Oxygen <=> (2E,6Z,9Z,12Z,15Z,18Z,21Z)-Tetracosaheptaenoyl-CoA + Hydrogen peroxide (R07934, EC 1.3.3.6). Catalysed by acyl-CoA oxidase: CJ263_04220.
- (6Z,9Z,12Z,15Z,18Z)-Tetracosapentaenoyl-CoA => (2E,6Z,9Z,12Z,15Z,18Z)-Tetracosahexaenoyl-CoA. (6Z,9Z,12Z,15Z,18Z)-Tetracosapentaenoyl-CoA + Oxygen <=> (2E,6Z,9Z,12Z,15Z,18Z)-Tetracosahexaenoyl-CoA + Hydrogen peroxide (R07950, EC 1.3.3.6). Catalysed by acyl-CoA oxidase: CJ263_04220.
- Hexadecanoic acid => Palmitoyl-CoA. ATP + Hexadecanoic acid + CoA <=> AMP + Palmitoyl-CoA + Diphosphate (R01280, EC 6.2.1.3). Catalysed by long-chain-fatty-acid---CoA ligase: CJ263_17555.
- Hexadecanoyl-[acp] => 3-Oxostearoyl-[acp]. Hexadecanoyl-[acp] + Malonyl-[acyl-carrier protein] <=> 3-Oxostearoyl-[acp] + Acyl-carrier protein + CO2 (R07762, EC 2.3.1.179, 2.3.1.41). Catalysed by 3-oxoacyl-[acyl-carrier-protein] synthase I: CJ263_06040, CJ263_06100; 3-oxoacyl-[acyl-carrier-protein] synthase II: CJ263_06120, fabF, CJ263_18650.
- 3-Oxostearoyl-[acp] => (3R)-3-Hydroxyoctadecanoyl-[acyl-carrier protein]. 3-Oxostearoyl-[acp] + NADPH + H+ <=> (3R)-3-Hydroxyoctadecanoyl-[acyl-carrier protein] + NADP+ (R07763, EC 1.1.1.100). Catalysed by 3-oxoacyl-[acyl-carrier protein] reductase: CJ263_03730, CJ263_06035, fabG.
- (3R)-3-Hydroxyoctadecanoyl-[acyl-carrier protein] => (2E)-Octadecenoyl-[acp]. (3R)-3-Hydroxyoctadecanoyl-[acyl-carrier protein] <=> (2E)-Octadecenoyl-[acp] + H2O (R07764, EC 2.3.1.-, 4.2.1.-). Catalysed by 3-hydroxyacyl-[acyl-carrier-protein] dehydratase: CJ263_06065, CJ263_06150, CJ263_13190, CJ263_18645.
- (2E)-Octadecenoyl-[acp] => Octadecanoyl-[acyl-carrier protein]. (2E)-Octadecenoyl-[acp] + NADH + H+ <=> Octadecanoyl-[acyl-carrier protein] + NAD+ (R07765, EC 1.3.1.9). Catalysed by enoyl-[acyl-carrier protein] reductase I: CJ263_18185; enoyl-[acyl-carrier protein] reductase II: CJ263_14770.
- Links Octadecanoyl-[acyl-carrier protein] and Oleoyl-[acyl-carrier protein]. Octadecanoyl-[acyl-carrier protein] + 2 Reduced ferredoxin + Oxygen + 2 H+ <=> Oleoyl-[acyl-carrier protein] + 2 Oxidized ferredoxin + 2 H2O (R03370, EC 1.14.19.2). Catalysed by acyl-[acyl-carrier protein] desaturase: CJ263_09130.
- Malonate => Malonyl-CoA. ATP + Malonate + CoA <=> AMP + Diphosphate + Malonyl-CoA (R12300, EC 6.2.1.76, 6.2.1.-). Catalysed by malonyl-CoA/methylmalonyl-CoA synthetase: CJ263_08435.

## Modules complete in this genome
- beta-Oxidation, acyl-CoA synthesis (M00086)
- Fatty acid biosynthesis, initiation (M00082)
- Fatty acid biosynthesis, elongation (M00083)
